Nucleotide salvage pathway in Ruminococcus flavefaciens ATCC 19208
Subsystem of AGORA 1.03 Ruminococcus flavefaciens ATCC 19208, a genome-scale metabolic model of Ruminococcus flavefaciens ATCC 19208. It holds 4 reactions and 5 genes.

1. Adenine Phosphoribosyltransferase, EC 2.4.2.7, 2.4.2.8
   Adenine + 5-Phospho-alpha-D-ribose 1-diphosphate -> AMP + Diphosphate  (cytosol)
   Genes: g.210295.CDS.2162 or g.210295.CDS.500

2. Guanine Phosphoribosyltransferase, EC 2.4.2.22, 2.4.2.7, 2.4.2.8
   Guanine + 5-Phospho-alpha-D-ribose 1-diphosphate -> GMP + Diphosphate  (cytosol)
   Genes: g.210295.CDS.2512

3. Hypoxanthine Phosphoribosyltransferase (Hypoxanthine), EC 2.4.2.8
   Hypoxanthine + 5-Phospho-alpha-D-ribose 1-diphosphate -> IMP + Diphosphate  (cytosol)
   Genes: g.210295.CDS.2512

4. uracil phosphoribosyltransferase, EC 2.4.2.9
   5-Phospho-alpha-D-ribose 1-diphosphate + uracil -> Diphosphate + UMP  (cytosol)
   Genes: g.210295.CDS.2246 and (g.210295.CDS.2246 or g.210295.CDS.262)

Genes: g.210295.CDS.2162, g.210295.CDS.500, g.210295.CDS.2512, g.210295.CDS.2246, g.210295.CDS.262